A KEGG organism pathway
Organism: Ruegeria pomeroyi (Prokaryotes > Bacteria > Alphaproteobacteria > Ruegeria) (part 4 of 8)
Genes are placed on KEGG's reference pathway by orthology. The organism may not use every step.

[Reaction sequence 57]
(6) Phosphoenolpyruvate <=> Oxaloacetate. Reaction R00345 (ppc), as in step 3 of reaction sequence 54.
(7) Oxaloacetate <=> (S)-Malate. Reaction R00342 (mdh), as in step 10 of reaction sequence 4.
(8) (S)-Malate <=> L-Malyl-CoA. ATP + (S)-Malate + CoA <=> ADP + Orthophosphate + L-Malyl-CoA (R01256, EC 6.2.1.9). Catalysed by malate-CoA ligase subunit alpha: SPO1569; malate-CoA ligase subunit beta: SPO1568.
(9) L-Malyl-CoA <=> Glyoxylate. Reaction R00473 (SPO1565, mclA), as in step 10 of reaction sequence 3.
(10) Glyoxylate <=> Glycine. Reaction R00588 (SPO3029, SPOA0144), as in step 2 of reaction sequence 57.

[Reaction sequence 58 (genes listed for only part of it)]
(1) UDP-N-acetyl-alpha-D-glucosamine <=> UDP-3-O-(3-hydroxytetradecanoyl)-N-acetylglucosamine. (3R)-3-Hydroxytetradecanoyl-[acyl-carrier protein] + UDP-N-acetyl-alpha-D-glucosamine <=> Acyl-carrier protein + UDP-3-O-(3-hydroxytetradecanoyl)-N-acetylglucosamine (R04567, EC 2.3.1.129). Catalysed by UDP-N-acetylglucosamine acyltransferase: lpxA (SPO1673).
(2) UDP-3-O-(3-hydroxytetradecanoyl)-N-acetylglucosamine <=> UDP-3-O-(3-hydroxytetradecanoyl)-D-glucosamine. UDP-3-O-(3-hydroxytetradecanoyl)-N-acetylglucosamine + H2O <=> UDP-3-O-(3-hydroxytetradecanoyl)-D-glucosamine + Acetate (R04587, EC 3.5.1.108). Catalysed by UDP-3-O-[3-hydroxymyristoyl] N-acetylglucosamine deacetylase: lpxC (SPO1205).
(3) UDP-3-O-(3-hydroxytetradecanoyl)-D-glucosamine <=> UDP-2,3-bis(3-hydroxytetradecanoyl)glucosamine. UDP-3-O-(3-hydroxytetradecanoyl)-D-glucosamine + (3R)-3-Hydroxytetradecanoyl-[acyl-carrier protein] <=> UDP-2,3-bis(3-hydroxytetradecanoyl)glucosamine + Acyl-carrier protein (R04550, EC 2.3.1.191). Catalysed by UDP-3-O-[3-hydroxymyristoyl] glucosamine N-acyltransferase: lpxD (SPO1930).
(4) UDP-2,3-bis(3-hydroxytetradecanoyl)glucosamine <=> Lipid X. UDP-2,3-bis(3-hydroxytetradecanoyl)glucosamine + H2O <=> UMP + Lipid X (R04549, EC 3.6.1.54). Catalysed by UDP-2,3-diacylglucosamine hydrolase: SPO1674.
(5) UDP-2,3-bis(3-hydroxytetradecanoyl)glucosamine + Lipid X <=> Lipid A disaccharide. UDP-2,3-bis(3-hydroxytetradecanoyl)glucosamine + Lipid X <=> UDP + Lipid A disaccharide (R04606, EC 2.4.1.182). Catalysed by lipid-A-disaccharide synthase: lpxB (SPO1675).
(6) Lipid A disaccharide <=> 2,3,2'3'-Tetrakis(3-hydroxytetradecanoyl)-D-glucosaminyl-1,6-beta-D-glucosamine 1,4'-bisphosphate. ATP + Lipid A disaccharide <=> ADP + 2,3,2'3'-Tetrakis(3-hydroxytetradecanoyl)-D-glucosaminyl-1,6-beta-D-glucosamine 1,4'-bisphosphate (R04657, EC 2.7.1.130). Catalysed by tetraacyldisaccharide 4'-kinase: lpxK (SPO3445).
(7) 2,3,2'3'-Tetrakis(3-hydroxytetradecanoyl)-D-glucosaminyl-1,6-beta-D-glucosamine 1,4'-bisphosphate <=> 3-Deoxy-D-manno-octulosonyl-lipid IV(A). 2,3,2'3'-Tetrakis(3-hydroxytetradecanoyl)-D-glucosaminyl-1,6-beta-D-glucosamine 1,4'-bisphosphate + CMP-3-deoxy-D-manno-octulosonate <=> 3-Deoxy-D-manno-octulosonyl-lipid IV(A) + CMP (R04658, EC 2.4.99.12). Catalysed by 3-deoxy-D-manno-octulosonic-acid transferase: kdtA (SPO2800), SPO3444.
(8) 3-Deoxy-D-manno-octulosonyl-lipid IV(A) <=> KDO2-lipid IVA. 3-Deoxy-D-manno-octulosonyl-lipid IV(A) + CMP-3-deoxy-D-manno-octulosonate <=> KDO2-lipid IVA + CMP (R05074, EC 2.4.99.13). Catalysed by 3-deoxy-D-manno-octulosonic-acid transferase: kdtA, SPO3444.
(9) KDO2-lipid IVA <=> Lauroyl-KDO2-lipid IV(A). Dodecanoyl-[acyl-carrier protein] + KDO2-lipid IVA <=> Lauroyl-KDO2-lipid IV(A) + Acyl-carrier protein (R05146, EC 2.3.1.241). Catalysed by Kdo2-lipid IVA lauroyltransferase/acyltransferase: SPO1058, SPO2310.
(10) Lauroyl-KDO2-lipid IV(A) <=> KDO2-lipid A. Reaction R05075. No gene is listed for this step.

[Reaction sequence 59 (genes listed for only part of it)]
(1) alpha-D-Glucose <=> alpha-D-Glucose 6-phosphate. ATP + alpha-D-Glucose <=> ADP + alpha-D-Glucose 6-phosphate (R01786, EC 2.7.1.2). Catalysed by glucokinase: SPO0864.
(2) alpha-D-Glucose 6-phosphate <=> D-Fructose 6-phosphate. Reaction R13199 (pgi), as in step 9 of reaction sequence 52.
(3) D-Fructose 6-phosphate <=> D-Fructose 1,6-bisphosphate. Reaction R00756 or R05805. No gene is listed for this step.
(4) D-Fructose 1,6-bisphosphate <=> Glycerone phosphate + D-Glyceraldehyde 3-phosphate. Reaction R01068 (fda), as in step 7 of reaction sequence 11.
(5) Glycerone phosphate <=> D-Glyceraldehyde 3-phosphate. Reaction R01015 (tpiA), as in step 6 of reaction sequence 11.
(6) D-Glyceraldehyde 3-phosphate <=> 3-Phospho-D-glyceroyl phosphate. Reaction R01061 (gap-1, gap-2, gap-3), as in step 5 of reaction sequence 11.
(7) 3-Phospho-D-glyceroyl phosphate <=> 3-Phospho-D-glycerate. Reaction R01512 (pgk), as in step 4 of reaction sequence 11.
(8) 3-Phospho-D-glycerate <=> 2-Phospho-D-glycerate. Reaction R01518 (gpmI), as in step 3 of reaction sequence 11.
(9) 2-Phospho-D-glycerate <=> Phosphoenolpyruvate. Reaction R00658 (eno), as in step 2 of reaction sequence 11.
(10) Phosphoenolpyruvate <=> Pyruvate. ATP + Pyruvate <=> ADP + Phosphoenolpyruvate (R00200, EC 2.7.1.40). Catalysed by pyruvate kinase: pyk (SPO3600).

[Reaction sequence 60]
(1) Phenylacetic acid <=> Phenylacetyl-CoA. ATP + Phenylacetic acid + CoA <=> AMP + Diphosphate + Phenylacetyl-CoA (R02539, EC 6.2.1.30). Catalysed by phenylacetate-CoA ligase: paaF (SPO0742).
(2) Phenylacetyl-CoA <=> 2-(1,2-Epoxy-1,2-dihydrophenyl)acetyl-CoA. Phenylacetyl-CoA + Oxygen + NADPH + H+ <=> 2-(1,2-Epoxy-1,2-dihydrophenyl)acetyl-CoA + H2O + NADP+ (R09838, EC 1.14.13.149). Catalysed by ring-1,2-phenylacetyl-CoA epoxidase subunit PaaA: SPO0752, paaG (SPO0757); ring-1,2-phenylacetyl-CoA epoxidase subunit PaaB: paaH (SPO0756); ring-1,2-phenylacetyl-CoA epoxidase subunit PaaC: paaI (SPO0755); ring-1,2-phenylacetyl-CoA epoxidase subunit PaaD: paaJ (SPO0754); ring-1,2-phenylacetyl-CoA epoxidase subunit PaaE: paaK (SPO0753).
(3) 2-(1,2-Epoxy-1,2-dihydrophenyl)acetyl-CoA <=> 2-Oxepin-2(3H)-ylideneacetyl-CoA (R09837, EC 5.3.3.18). Catalysed by 2-(1,2-epoxy-1,2-dihydrophenyl)acetyl-CoA isomerase: paaB (SPO0740), SPO1882.
(4) 2-Oxepin-2(3H)-ylideneacetyl-CoA <=> 3-Oxo-5,6-dehydrosuberyl-CoA semialdehyde. 2-Oxepin-2(3H)-ylideneacetyl-CoA + H2O <=> 3-Oxo-5,6-dehydrosuberyl-CoA semialdehyde (R09836, EC 3.3.2.12). Catalysed by oxepin-CoA hydrolase / 3-oxo-5,6-dehydrosuberyl-CoA semialdehyde dehydrogenase: paaZ (SPO0735).
(5) 3-Oxo-5,6-dehydrosuberyl-CoA semialdehyde <=> 3-Oxo-5,6-dehydrosuberyl-CoA. 3-Oxo-5,6-dehydrosuberyl-CoA semialdehyde + NADP+ + H2O <=> 3-Oxo-5,6-dehydrosuberyl-CoA + NADPH + H+ (R09820, EC 1.2.1.91). Catalysed by oxepin-CoA hydrolase / 3-oxo-5,6-dehydrosuberyl-CoA semialdehyde dehydrogenase: paaZ.
(6) 3-Oxo-5,6-dehydrosuberyl-CoA <=> 5-Carboxy-2-pentenoyl-CoA. 3-Oxo-5,6-dehydrosuberyl-CoA + CoA <=> 5-Carboxy-2-pentenoyl-CoA + Acetyl-CoA (R09839, EC 2.3.1.223). Catalysed by 2-(1,2-epoxy-1,2-dihydrophenyl)acetyl-CoA isomerase: paaB, SPO1882.
(7) 5-Carboxy-2-pentenoyl-CoA <=> (3S)-3-Hydroxyadipyl-CoA. 5-Carboxy-2-pentenoyl-CoA + H2O <=> (3S)-3-Hydroxyadipyl-CoA (R06942, EC 4.2.1.17). Catalysed by 3-hydroxyacyl-CoA dehydrogenase / enoyl-CoA hydratase / 3-hydroxybutyryl-CoA epimerase: fabJ-1, fabJ-2.
(8) (3S)-3-Hydroxyadipyl-CoA <=> 3-Oxoadipyl-CoA. (3S)-3-Hydroxyadipyl-CoA + NAD+ <=> 3-Oxoadipyl-CoA + NADH + H+ (R06941, EC 1.1.1.157, 1.1.1.35). Catalysed by 3-hydroxybutyryl-CoA dehydrogenase: bhbD (SPO0717), SPO1467; 3-hydroxyacyl-CoA dehydrogenase / enoyl-CoA hydratase / 3-hydroxybutyryl-CoA epimerase: fabJ-1, fabJ-2.
(9) 3-Oxoadipyl-CoA <=> Succinyl-CoA. Succinyl-CoA + Acetyl-CoA <=> CoA + 3-Oxoadipyl-CoA (R00829, EC 2.3.1.16). Catalysed by acetyl-CoA acyltransferase: SPO0773.

[Reaction sequence 61 (genes listed for only part of it)]
(1) GTP <=> 2,5-Diamino-6-(5-phospho-D-ribosylamino)pyrimidin-4(3H)-one. GTP + 4 H2O <=> Formate + 2,5-Diamino-6-(5-phospho-D-ribosylamino)pyrimidin-4(3H)-one + 2 Orthophosphate (R00425, EC 3.5.4.25). Catalysed by GTP cyclohydrolase II: ribBA (SPO3427); 3,4-dihydroxy 2-butanone 4-phosphate synthase / GTP cyclohydrolase II: SPO1761.
(2) 2,5-Diamino-6-(5-phospho-D-ribosylamino)pyrimidin-4(3H)-one <=> 5-Amino-6-(5'-phosphoribosylamino)uracil. 2,5-Diamino-6-(5-phospho-D-ribosylamino)pyrimidin-4(3H)-one + H2O <=> 5-Amino-6-(5'-phosphoribosylamino)uracil + Ammonia (R03459, EC 3.5.4.26). Catalysed by diaminohydroxyphosphoribosylaminopyrimidine deaminase / 5-amino-6-(5-phosphoribosylamino)uracil reductase: ribD (SPO1754).
(3) 5-Amino-6-(5'-phosphoribosylamino)uracil <=> 5-Amino-6-(5'-phospho-D-ribitylamino)uracil. 5-Amino-6-(5'-phospho-D-ribitylamino)uracil + NADP+ <=> 5-Amino-6-(5'-phosphoribosylamino)uracil + NADPH + H+ (R03458, EC 1.1.1.193). Catalysed by diaminohydroxyphosphoribosylaminopyrimidine deaminase / 5-amino-6-(5-phosphoribosylamino)uracil reductase: ribD.
(4) 5-Amino-6-(5'-phospho-D-ribitylamino)uracil <=> 5-Amino-6-(1-D-ribitylamino)uracil. Reaction R07280. No gene is listed for this step.
(5) New starting compound: D-Ribulose 5-phosphate <=> L-3,4-Dihydroxybutan-2-one 4-phosphate. D-Ribulose 5-phosphate <=> L-3,4-Dihydroxybutan-2-one 4-phosphate + Formate (R07281, EC 4.1.99.12). Catalysed by 3,4-dihydroxy 2-butanone 4-phosphate synthase / GTP cyclohydrolase II: SPO1761.
(6) 5-Amino-6-(1-D-ribitylamino)uracil + L-3,4-Dihydroxybutan-2-one 4-phosphate <=> 6,7-Dimethyl-8-(D-ribityl)lumazine. 5-Amino-6-(1-D-ribitylamino)uracil + L-3,4-Dihydroxybutan-2-one 4-phosphate <=> 6,7-Dimethyl-8-(D-ribityl)lumazine + 2 H2O + Orthophosphate (R04457, EC 2.5.1.78). Catalysed by 6,7-dimethyl-8-ribityllumazine synthase: ribH-1 (SPO0268), ribH-2 (SPO1762).
(7) 6,7-Dimethyl-8-(D-ribityl)lumazine <=> Riboflavin. 2 6,7-Dimethyl-8-(D-ribityl)lumazine <=> Riboflavin + 5-Amino-6-(1-D-ribitylamino)uracil (R00066, EC 2.5.1.9). Catalysed by riboflavin synthase: ribE (SPO1759).
(8) Riboflavin <=> FMN. ATP + Riboflavin <=> ADP + FMN (R00549, EC 2.7.1.26). Catalysed by riboflavin kinase / FMN adenylyltransferase: ribF (SPO3154).
(9) FMN <=> FAD. ATP + FMN <=> Diphosphate + FAD (R00161, EC 2.7.7.2). Catalysed by riboflavin kinase / FMN adenylyltransferase: ribF.

[Reaction sequence 62]
(1) ADP <=> dADP. dADP + Thioredoxin disulfide + H2O <=> Thioredoxin + ADP (R02017, EC 1.17.4.1). Catalysed by ribonucleoside-diphosphate reductase alpha chain: nrdJ (SPO2136), SPO3194.
(2) dADP <=> dATP. ATP + dADP <=> ADP + dATP (R01137, EC 2.7.4.6). Catalysed by nucleoside-diphosphate kinase: ndk.
(3) New starting compound: GDP <=> dGDP. dGDP + Thioredoxin disulfide + H2O <=> GDP + Thioredoxin (R02019, EC 1.17.4.1). Catalysed by ribonucleoside-diphosphate reductase alpha chain: nrdJ, SPO3194.
(4) dGDP <=> dGTP. ATP + dGDP <=> ADP + dGTP (R01857, EC 2.7.4.6). Catalysed by nucleoside-diphosphate kinase: ndk.
(5) New starting compound: CDP <=> dCDP. dCDP + Thioredoxin disulfide + H2O <=> Thioredoxin + CDP (R02024, EC 1.17.4.1). Catalysed by ribonucleoside-diphosphate reductase alpha chain: nrdJ, SPO3194.
(6) dCDP <=> dCTP. ATP + dCDP <=> ADP + dCTP (R02326, EC 2.7.4.6). Catalysed by nucleoside-diphosphate kinase: ndk.
(7) New starting compound: UDP <=> dUDP. dUDP + Thioredoxin disulfide + H2O <=> Thioredoxin + UDP (R02018, EC 1.17.4.1). Catalysed by ribonucleoside-diphosphate reductase alpha chain: nrdJ, SPO3194.
(8) dUDP <=> dUTP. ATP + dUDP <=> ADP + dUTP (R02331, EC 2.7.4.6). Catalysed by nucleoside-diphosphate kinase: ndk.

[Reaction sequence 63 (genes listed for only part of it)]
(1) L-Leucine <=> 4-Methyl-2-oxopentanoate. L-Leucine + 2-Oxoglutarate <=> 4-Methyl-2-oxopentanoate + L-Glutamate (R01090, EC 2.6.1.42). Catalysed by branched-chain amino acid aminotransferase: ilvE, SPO0388, SPOA0291.
(2) 4-Methyl-2-oxopentanoate + Enzyme N6-(lipoyl)lysine => [Dihydrolipoyllysine-residue (2-methylpropanoyl)transferase] S-(3-methylbutanoyl)dihydrolipoyllysine. 4-Methyl-2-oxopentanoate + Thiamin diphosphate <=> 3-Methyl-1-hydroxybutyl-ThPP + CO2 (R07601, EC 1.2.4.4). Catalysed by 2-oxoisovalerate dehydrogenase E1 component: SPO0585. Then: 3-Methyl-1-hydroxybutyl-ThPP + Enzyme N6-(lipoyl)lysine <=> [Dihydrolipoyllysine-residue (2-methylpropanoyl)transferase] S-(3-methylbutanoyl)dihydrolipoyllysine + Thiamin diphosphate (R07602, EC 1.2.4.4). Catalysed by 2-oxoisovalerate dehydrogenase E1 component: SPO0585.
(3) [Dihydrolipoyllysine-residue (2-methylpropanoyl)transferase] S-(3-methylbutanoyl)dihydrolipoyllysine <=> 3-Methylbutanoyl-CoA + Enzyme N6-(dihydrolipoyl)lysine. Reaction R04097. No gene is listed for this step.
(4) Enzyme N6-(dihydrolipoyl)lysine <=> Enzyme N6-(lipoyl)lysine. Reaction R07618 (lpdA, SPO2222), as in step 6 of reaction sequence 4.
(5) From the product of step 3: 3-Methylbutanoyl-CoA <=> 3-Methylcrotonyl-CoA. 3-Methylbutanoyl-CoA + FAD <=> 3-Methylcrotonyl-CoA + FADH2 (R04095, EC 1.3.8.4, 1.3.8.7). Catalysed by acyl-CoA dehydrogenase: acdA-1, acdA-2, SPO0879, SPO2380, SPO2538, SPO2698, acdA-3, SPOA0403; isovaleryl-CoA dehydrogenase: ivD (SPO2793).
(6) 3-Methylcrotonyl-CoA <=> 3-Methylglutaconyl-CoA. ATP + 3-Methylcrotonyl-CoA + HCO3- <=> ADP + Orthophosphate + 3-Methylglutaconyl-CoA (R04138, EC 6.4.1.4). Catalysed by 3-methylcrotonyl-CoA carboxylase alpha subunit: SPO2540, mccA (SPO2789); 3-methylcrotonyl-CoA carboxylase beta subunit: mccB (SPO2790).
(7) 3-Methylglutaconyl-CoA <=> (S)-3-Hydroxy-3-methylglutaryl-CoA. (S)-3-Hydroxy-3-methylglutaryl-CoA <=> 3-Methylglutaconyl-CoA + H2O (R02085, EC 4.2.1.18). Catalysed by methylglutaconyl-CoA hydratase: SPO2787.
(8) (S)-3-Hydroxy-3-methylglutaryl-CoA <=> Acetoacetate. (S)-3-Hydroxy-3-methylglutaryl-CoA <=> Acetyl-CoA + Acetoacetate (R01360, EC 4.1.3.4). Catalysed by hydroxymethylglutaryl-CoA lyase: mvaB (SPO2788).

[Reaction sequence 64 (genes listed for only part of it)]
(1) Malonyl-[acyl-carrier protein] <=> Malonyl-[acp] methyl ester. Reaction R09543. No gene is listed for this step.
(2) Malonyl-[acp] methyl ester <=> 3-Ketoglutaryl-[acp] methyl ester. Malonyl-[acp] methyl ester + Malonyl-[acyl-carrier protein] <=> 3-Ketoglutaryl-[acp] methyl ester + CO2 + Acyl-carrier protein (R10115, EC 2.3.1.179, 2.3.1.41). Catalysed by 3-oxoacyl-[acyl-carrier-protein] synthase I: fabB; 3-oxoacyl-[acyl-carrier-protein] synthase II: fabF.
(3) 3-Ketoglutaryl-[acp] methyl ester <=> 3-Hydroxyglutaryl-[acp] methyl ester. 3-Ketoglutaryl-[acp] methyl ester + NADPH + H+ <=> 3-Hydroxyglutaryl-[acp] methyl ester + NADP+ (R10116, EC 1.1.1.100). Catalysed by 3-oxoacyl-[acyl-carrier protein] reductase: SPO0128, fabG, SPO2692.
(4) 3-Hydroxyglutaryl-[acp] methyl ester <=> Enoylglutaryl-[acp] methyl ester. 3-Hydroxyglutaryl-[acp] methyl ester <=> Enoylglutaryl-[acp] methyl ester + H2O (R10117, EC 4.2.1.59). Catalysed by 3-hydroxyacyl-[acyl-carrier-protein] dehydratase: fabZ.
(5) Enoylglutaryl-[acp] methyl ester <=> Glutaryl-[acp] methyl ester. Enoylglutaryl-[acp] methyl ester + NADPH + H+ <=> Glutaryl-[acp] methyl ester + NADP+ (R10118, EC 1.3.1.10). Catalysed by enoyl-[acyl-carrier protein] reductase I: fabI-1, fabI-2, fabI-3.
(6) Glutaryl-[acp] methyl ester <=> 3-Ketopimeloyl-[acp] methyl ester. Glutaryl-[acp] methyl ester + Malonyl-[acyl-carrier protein] <=> 3-Ketopimeloyl-[acp] methyl ester + CO2 + Acyl-carrier protein (R10119, EC 2.3.1.179, 2.3.1.41). Catalysed by 3-oxoacyl-[acyl-carrier-protein] synthase I: fabB; 3-oxoacyl-[acyl-carrier-protein] synthase II: fabF.
(7) 3-Ketopimeloyl-[acp] methyl ester <=> 3-Hydroxypimeloyl-[acp] methyl ester. 3-Ketopimeloyl-[acp] methyl ester + NADPH + H+ <=> 3-Hydroxypimeloyl-[acp] methyl ester + NADP+ (R10120, EC 1.1.1.100). Catalysed by 3-oxoacyl-[acyl-carrier protein] reductase: SPO0128, fabG, SPO2692.
(8) 3-Hydroxypimeloyl-[acp] methyl ester <=> Enoylpimeloyl-[acp] methyl ester. 3-Hydroxypimeloyl-[acp] methyl ester <=> Enoylpimeloyl-[acp] methyl ester + H2O (R10121, EC 4.2.1.59). Catalysed by 3-hydroxyacyl-[acyl-carrier-protein] dehydratase: fabZ.
(9) Enoylpimeloyl-[acp] methyl ester <=> Pimeloyl-[acyl-carrier protein] methyl ester. Enoylpimeloyl-[acp] methyl ester + NADPH + H+ <=> Pimeloyl-[acyl-carrier protein] methyl ester + NADP+ (R10122, EC 1.3.1.10). Catalysed by enoyl-[acyl-carrier protein] reductase I: fabI-1, fabI-2, fabI-3.
(10) Pimeloyl-[acyl-carrier protein] methyl ester <=> Pimeloyl-[acyl-carrier protein]. Reaction R09725. No gene is listed for this step.

[Reaction sequence 65 (genes listed for only part of it)]
(1) L-Aspartate <=> 4-Phospho-L-aspartate. Reaction R00480 (SPO3035), as in step 1 of reaction sequence 8.
(2) 4-Phospho-L-aspartate <=> L-Aspartate 4-semialdehyde. Reaction R02291 (asd), as in step 2 of reaction sequence 8.
(3) L-Aspartate 4-semialdehyde <=> L-Homoserine. L-Homoserine + NAD+ <=> L-Aspartate 4-semialdehyde + NADH + H+ (R01773, EC 1.1.1.3). Catalysed by homoserine dehydrogenase: hom (SPO1734). Alternatively: L-Homoserine + NADP+ <=> L-Aspartate 4-semialdehyde + NADPH + H+ (R01775, EC 1.1.1.3). Catalysed by homoserine dehydrogenase: hom.
(4) L-Homoserine <=> O-Succinyl-L-homoserine. Succinyl-CoA + L-Homoserine <=> CoA + O-Succinyl-L-homoserine (R01777, EC 2.3.1.46). Catalysed by homoserine O-succinyltransferase/O-acetyltransferase: metA (SPO1729).
(5) O-Succinyl-L-homoserine <=> L-Cystathionine. Reaction R03260. No gene is listed for this step.
(6) From the product of step 3: L-Homoserine <=> O-Phospho-L-homoserine. Reaction R01771. No gene is listed for this step.
(7) O-Phospho-L-homoserine <=> L-Cystathionine. Reaction R13363. No gene is listed for this step.
(8) L-Cystathionine <=> L-Homocysteine. L-Cystathionine + H2O <=> L-Homocysteine + Ammonia + Pyruvate (R01286, EC 4.4.1.13). Catalysed by cysteine-S-conjugate beta-lyase: SPO3220.
(9) L-Homocysteine <=> L-Methionine. 5-Methyltetrahydrofolate + L-Homocysteine <=> Tetrahydrofolate + L-Methionine (R00946, EC 2.1.1.13). Catalysed by 5-methyltetrahydrofolate--homocysteine methyltransferase: SPO1863, SPO1884.

[Reaction sequence 66 (genes listed for only part of it)]
(1) L-Tryptophan <=> L-Formylkynurenine. L-Tryptophan + Oxygen <=> L-Formylkynurenine (R00678, EC 1.13.11.11). Catalysed by tryptophan 2,3-dioxygenase: SPOA0409.
(2) L-Formylkynurenine <=> L-Kynurenine. L-Formylkynurenine + H2O <=> Formate + L-Kynurenine (R01959, EC 3.5.1.9). Catalysed by arylformamidase: SPOA0408.
(3) L-Kynurenine <=> 3-Hydroxy-L-kynurenine. Reaction R01960. No gene is listed for this step.
(4) 3-Hydroxy-L-kynurenine <=> 3-Hydroxyanthranilate. 3-Hydroxy-L-kynurenine + H2O <=> 3-Hydroxyanthranilate + L-Alanine (R02668, EC 3.7.1.3). Catalysed by kynureninase: kynU (SPO2824).
(5) 3-Hydroxyanthranilate <=> 2-Amino-3-carboxymuconate semialdehyde. 3-Hydroxyanthranilate + Oxygen <=> 2-Amino-3-carboxymuconate semialdehyde (R02665, EC 1.13.11.6). Catalysed by 3-hydroxyanthranilate 3,4-dioxygenase: SPO1774.
(6) 2-Amino-3-carboxymuconate semialdehyde <=> Quinolinate. Quinolinate + H2O <=> 2-Amino-3-carboxymuconate semialdehyde (R04293). Non-enzymatic.
(7) Quinolinate <=> Nicotinate D-ribonucleotide. Reaction R03348 (nadC), as in step 3 of reaction sequence 14.
(8) Nicotinate D-ribonucleotide <=> Deamino-NAD+. Reaction R03005 (nadD), as in step 4 of reaction sequence 14.
(9) Deamino-NAD+ <=> NAD+. Reaction R00189 (nadE), as in step 5 of reaction sequence 14.

[Reaction sequence 67]
(1) L-Glutamine <=> Carbamoyl phosphate. 2 ATP + L-Glutamine + HCO3- + H2O <=> 2 ADP + Orthophosphate + L-Glutamate + Carbamoyl phosphate (R00575, EC 6.3.5.5). Catalysed by carbamoyl-phosphate synthase large subunit: carB (SPO0923); carbamoyl-phosphate synthase small subunit: carA (SPO1377).
(2) Carbamoyl phosphate <=> N-Carbamoyl-L-aspartate. Carbamoyl phosphate + L-Aspartate <=> Orthophosphate + N-Carbamoyl-L-aspartate (R01397, EC 2.1.3.2). Catalysed by aspartate carbamoyltransferase catalytic subunit: pyrB (SPO0287).
(3) N-Carbamoyl-L-aspartate <=> (S)-Dihydroorotate. (S)-Dihydroorotate + H2O <=> N-Carbamoyl-L-aspartate (R01993, EC 3.5.2.3). Catalysed by dihydroorotase: SPO0284, SPO2653.
(4) (S)-Dihydroorotate <=> Orotate. (S)-Dihydroorotate + Quinone <=> Orotate + Hydroquinone (R01868, EC 1.3.5.2). Catalysed by dihydroorotate dehydrogenase: pyrD (SPO2907).
(5) Orotate + 5-Phospho-alpha-D-ribose 1-diphosphate <=> Orotidine 5'-phosphate. Orotidine 5'-phosphate + Diphosphate <=> Orotate + 5-Phospho-alpha-D-ribose 1-diphosphate (R01870, EC 2.4.2.10). Catalysed by orotate phosphoribosyltransferase: pyrE (SPO2654).
(6) Orotidine 5'-phosphate <=> UMP. Orotidine 5'-phosphate <=> UMP + CO2 (R00965, EC 4.1.1.23). Catalysed by orotidine-5'-phosphate decarboxylase: pyrF (SPO3278).

[Reaction sequence 68]
(1) UDP <=> dUDP. Reaction R02018 (nrdJ, SPO3194), as in step 7 of reaction sequence 62.
(2) dUDP <=> dUTP. Reaction R02331 (ndk), as in step 8 of reaction sequence 62.
(3) dUTP <=> dUMP. dUTP + H2O <=> dUMP + Diphosphate (R02100, EC 3.6.1.23). Catalysed by dUTP diphosphatase: dut (SPO0409).
(4) dUMP <=> dTMP. 5,10-Methylenetetrahydrofolate + dUMP + NADPH + H+ <=> Tetrahydrofolate + dTMP + NADP+ (R06613, EC 2.1.1.148). Catalysed by thymidylate synthase (FAD): thyX (SPO1273).
(5) dTMP <=> dTDP. ATP + dTMP <=> ADP + dTDP (R02094, EC 2.7.4.9). Catalysed by dTMP kinase: tmk (SPO2740).
(6) dTDP <=> dTTP. ATP + dTDP <=> ADP + dTTP (R02093, EC 2.7.4.6). Catalysed by nucleoside-diphosphate kinase: ndk.

[Reaction sequence 69]
(1) L-Tyrosine <=> 3-(4-Hydroxyphenyl)pyruvate. L-Tyrosine + 2-Oxoglutarate <=> 3-(4-Hydroxyphenyl)pyruvate + L-Glutamate (R00734, EC 2.6.1.1, 2.6.1.9). Catalysed by aspartate aminotransferase: aspC-1 (SPO0584), aspC-2 (SPO1264); aspartate aminotransferase: tyrB (SPO3720); histidinol-phosphate aminotransferase: SPO1468, SPO1697, SPO3027, hisC.
(2) 3-(4-Hydroxyphenyl)pyruvate <=> Homogentisate. 3-(4-Hydroxyphenyl)pyruvate + Oxygen <=> Homogentisate + CO2 (R02521, EC 1.13.11.27). Catalysed by 4-hydroxyphenylpyruvate dioxygenase: hppD (SPO1426).
(3) Homogentisate <=> 4-Maleylacetoacetate. Homogentisate + Oxygen <=> 4-Maleylacetoacetate (R02519, EC 1.13.11.5). Catalysed by homogentisate 1,2-dioxygenase: hmgA (SPO0686).
(4) 4-Maleylacetoacetate <=> 4-Fumarylacetoacetate (R03181, EC 5.2.1.2). Catalysed by maleylacetoacetate isomerase: hmgC (SPO0679).
(5) 4-Fumarylacetoacetate <=> Acetoacetate + Fumarate. Acetoacetate + Fumarate <=> 4-Fumarylacetoacetate + H2O (R01364, EC 3.7.1.2). Catalysed by fumarylacetoacetase: hmgB (SPO0685).

[Reaction sequence 70 (genes listed for only part of it)]
(1) Chorismate <=> 4-Hydroxybenzoate. Reaction R01302. No gene is listed for this step.
(2) 4-Hydroxybenzoate + all-trans-Polyprenyl diphosphate <=> 4-Hydroxy-3-polyprenylbenzoate. all-trans-Polyprenyl diphosphate + 4-Hydroxybenzoate <=> 4-Hydroxy-3-polyprenylbenzoate + Diphosphate (R05000, EC 2.5.1.39). Catalysed by 4-hydroxybenzoate polyprenyltransferase: ubiA (SPO3630).
(3) 4-Hydroxy-3-polyprenylbenzoate <=> 2-Polyprenylphenol. Reaction R04985. No gene is listed for this step.
(4) 2-Polyprenylphenol <=> 2-Polyprenyl-6-hydroxyphenol. Reaction R08768. No gene is listed for this step.
(5) 2-Polyprenyl-6-hydroxyphenol <=> 2-Polyprenyl-6-methoxyphenol. 2-Polyprenyl-6-hydroxyphenol + S-Adenosyl-L-methionine <=> 2-Polyprenyl-6-methoxyphenol + S-Adenosyl-L-homocysteine (R08769, EC 2.1.1.222). Catalysed by 2-polyprenyl-6-hydroxyphenyl methylase / 3-demethylubiquinone-9 3-methyltransferase: ubiG (SPO0067).
(6) 2-Polyprenyl-6-methoxyphenol <=> 2-Methoxy-6-all-trans-polyprenyl-1,4-benzoquinol. 2-Polyprenyl-6-methoxyphenol + Oxygen <=> 2-Methoxy-6-all-trans-polyprenyl-1,4-benzoquinol + H2O (R12658, EC 1.14.13.-). Catalysed by 2-octaprenyl-6-methoxyphenol hydroxylase: SPO1371, SPO3419.
(7) 2-Methoxy-6-all-trans-polyprenyl-1,4-benzoquinol <=> 5-Methoxy-2-methyl-3-(all-trans-polyprenyl)benzene-1,4-diol. S-Adenosyl-L-methionine + 2-Methoxy-6-all-trans-polyprenyl-1,4-benzoquinol <=> S-Adenosyl-L-homocysteine + 5-Methoxy-2-methyl-3-(all-trans-polyprenyl)benzene-1,4-diol (R09737, EC 2.1.1.201). Catalysed by demethylmenaquinone methyltransferase / 2-methoxy-6-polyprenyl-1,4-benzoquinol methylase: ubiE (SPO0145).
(8) 5-Methoxy-2-methyl-3-(all-trans-polyprenyl)benzene-1,4-diol <=> 3-Demethylubiquinol. Reaction R12067. No gene is listed for this step.
(9) 3-Demethylubiquinol <=> Ubiquinol. S-Adenosyl-L-methionine + 3-Demethylubiquinol <=> S-Adenosyl-L-homocysteine + Ubiquinol (R12657, EC 2.1.1.64). Catalysed by 2-polyprenyl-6-hydroxyphenyl methylase / 3-demethylubiquinone-9 3-methyltransferase: ubiG.

[Reaction sequence 71 (genes listed for only part of it)]
(1) D-Erythrose 4-phosphate <=> 4-Phospho-D-erythronate. Reaction R01825. No gene is listed for this step.
(2) 4-Phospho-D-erythronate <=> 2-Oxo-3-hydroxy-4-phosphobutanoate. Reaction R04210. No gene is listed for this step.
(3) 2-Oxo-3-hydroxy-4-phosphobutanoate <=> O-Phospho-4-hydroxy-L-threonine. O-Phospho-4-hydroxy-L-threonine + 2-Oxoglutarate <=> 2-Oxo-3-hydroxy-4-phosphobutanoate + L-Glutamate (R05085, EC 2.6.1.52). Catalysed by phosphoserine aminotransferase: SPO3354.
(4) O-Phospho-4-hydroxy-L-threonine <=> 2-Amino-3-oxo-4-phosphonooxybutyrate. O-Phospho-4-hydroxy-L-threonine + NAD+ <=> 2-Amino-3-oxo-4-phosphonooxybutyrate + NADH + H+ (R05681, EC 1.1.1.262). Catalysed by 4-hydroxythreonine-4-phosphate dehydrogenase: pdxA-1 (SPO2457), pdxA-2 (SPOA0246).
(5) 2-Amino-3-oxo-4-phosphonooxybutyrate <=> 3-Amino-2-oxopropyl phosphate. 2-Amino-3-oxo-4-phosphonooxybutyrate <=> 3-Amino-2-oxopropyl phosphate + CO2 (R07406, EC 1.1.1.262). Catalysed by 4-hydroxythreonine-4-phosphate dehydrogenase: pdxA-1, pdxA-2.
(6) 3-Amino-2-oxopropyl phosphate <=> Pyridoxine phosphate. 3-Amino-2-oxopropyl phosphate + 1-Deoxy-D-xylulose 5-phosphate <=> Pyridoxine phosphate + Orthophosphate + 2 H2O (R05838, EC 2.6.99.2). Catalysed by pyridoxine 5-phosphate synthase: pdxJ (SPO3201).
(7) Pyridoxine phosphate <=> Pyridoxal phosphate. Pyridoxine phosphate + Oxygen <=> Hydrogen peroxide + Pyridoxal phosphate (R00278, EC 1.4.3.5). Catalysed by pyridoxamine 5'-phosphate oxidase: SPO2141.

[Reaction sequence 72 (genes listed for only part of it)]
(1) Betaine <=> N,N-Dimethylglycine. Reaction R13016. No gene is listed for this step.
(2) N,N-Dimethylglycine <=> Sarcosine. N,N-Dimethylglycine + Tetrahydrofolate + Electron-transferring flavoprotein <=> Sarcosine + 5,10-Methylenetetrahydrofolate + Reduced electron-transferring flavoprotein (R01565, EC 1.5.8.4). Catalysed by dimethylglycine dehydrogenase: SPO0207, SPO0544, SPO0564, SPO0635, SPO1592, SPO1628, SPO3400, SPOA0063, SPOA0310.
(3) Sarcosine <=> Glycine. Sarcosine + H2O + Oxygen <=> Glycine + Formaldehyde + Hydrogen peroxide (R00610, EC 1.5.3.1). Catalysed by sarcosine oxidase, subunit alpha: SPO2345; sarcosine oxidase, subunit beta: SPO2348; sarcosine oxidase, subunit delta: SPO2346; sarcosine oxidase, subunit gamma: SPO2344. Alternatively: Sarcosine + Tetrahydrofolate + Oxygen <=> Glycine + 5,10-Methylenetetrahydrofolate + Hydrogen peroxide (R12967, EC 1.5.3.24). Catalysed by sarcosine oxidase, subunit alpha: SPO2345; sarcosine oxidase, subunit beta: SPO2348; sarcosine oxidase, subunit delta: SPO2346; sarcosine oxidase, subunit gamma: SPO2344.
(4) Glycine <=> L-Serine. Reaction R00945 (glyA-1, glyA-2, glyA-3), as in step 1 of reaction sequence 27.
(5) L-Serine <=> Pyruvate. L-Serine <=> Pyruvate + Ammonia (R00220, EC 4.3.1.17, 4.3.1.19). Catalysed by L-serine dehydratase: sdaA (SPO1323); threonine dehydratase: ilvA (SPO0020), SPO1142, SPO3341, SPOA0145, SPOA0435.

[Reaction sequence 73 (genes listed for only part of it)]
(1) Nitrogen <=> Ammonia. Reaction R05185 or R12084. No gene is listed for this step.
(2) Ammonia <=> Hydroxylamine. Reaction R00148. No gene is listed for this step.
(3) Hydroxylamine <=> Nitrite. Hydroxylamine + H2O + 4 Ferricytochrome c <=> Nitrite + 4 Ferrocytochrome c + 5 H+ (R10164, EC 1.7.2.6). Catalysed by hydroxylamine dehydrogenase: SPOA0201.
(4) Nitrite <=> Nitric oxide. Nitric oxide + H2O + Ferricytochrome c <=> Nitrite + Ferrocytochrome c + H+ (R00783, EC 1.7.2.1). Catalysed by nitrite reductase (NO-forming) / hydroxylamine reductase: nirS (SPOA0220). Alternatively: Nitric oxide + H2O + Oxidized azurin <=> Nitrite + Reduced azurin + H+ (R00785, EC 1.7.2.1). Catalysed by nitrite reductase (NO-forming) / hydroxylamine reductase: nirS.
(5) Nitric oxide <=> Nitrous oxide. 2 Nitric oxide + 2 Ferrocytochrome c + 2 H+ <=> Nitrous oxide + 2 Ferricytochrome c + H2O (R00294, EC 1.7.2.5). Catalysed by nitric oxide reductase subunit C: norC (SPOA0217); nitric oxide reductase subunit B: norB (SPOA0216).
(6) Nitrous oxide <=> Nitrogen. Nitrogen + 2 Ferricytochrome c + H2O <=> Nitrous oxide + 2 Ferrocytochrome c + 2 H+ (R02804, EC 1.7.2.4). Catalysed by nitrous-oxide reductase: nosZ (SPOA0050).
(7) From the product of step 4: Nitric oxide + Ammonia <=> Hydrazine. Reaction R09799. No gene is listed for this step.
(8) Hydrazine <=> Nitrogen. Reaction R07174. No gene is listed for this step.

[Reaction sequence 74 (genes listed for only part of it)]
(1) L-Glutamate <=> 4-Aminobutanoate. Reaction R00261. No gene is listed for this step.
(2) 4-Aminobutanoate <=> Succinate semialdehyde. 4-Aminobutanoate + 2-Oxoglutarate <=> Succinate semialdehyde + L-Glutamate (R01648, EC 2.6.1.19). Catalysed by 4-aminobutyrate aminotransferase: gabT (SPOA0274). Alternatively: 4-Aminobutanoate + Pyruvate <=> Succinate semialdehyde + L-Alanine (R10178, EC 2.6.1.96). Catalysed by 4-aminobutyrate---pyruvate transaminase: SPO1166.
(3) Succinate semialdehyde <=> Succinate. Succinate semialdehyde + NAD+ + H2O <=> Succinate + NADH + H+ (R00713, EC 1.2.1.16). Catalysed by succinate-semialdehyde dehydrogenase / glutarate-semialdehyde dehydrogenase: gabD-2 (SPO3328), gabD-3 (SPOA0275). Alternatively: Succinate semialdehyde + NADP+ + H2O <=> Succinate + NADPH + H+ (R00714, EC 1.2.1.16, 1.2.1.79). Catalysed by succinate-semialdehyde dehydrogenase / glutarate-semialdehyde dehydrogenase: gabD-2, gabD-3.

[Reaction sequence 75 (genes listed for only part of it)]
(1) D-Glucuronate <=> D-Fructuronate. Reaction R01482. No gene is listed for this step.
(2) D-Fructuronate <=> D-Mannonate. D-Mannonate + NAD+ <=> D-Fructuronate + NADH + H+ (R02454, EC 1.1.1.57). Catalysed by fructuronate reductase: uxuB (SPO1724).
(3) D-Mannonate <=> 2-Dehydro-3-deoxy-D-gluconate. D-Mannonate <=> 2-Dehydro-3-deoxy-D-gluconate + H2O (R05606, EC 4.2.1.8). Catalysed by mannonate dehydratase: uxuA (SPO1723).
(4) 2-Dehydro-3-deoxy-D-gluconate <=> 2-Dehydro-3-deoxy-6-phospho-D-gluconate. ATP + 2-Dehydro-3-deoxy-D-gluconate <=> ADP + 2-Dehydro-3-deoxy-6-phospho-D-gluconate (R01541, EC 2.7.1.45). Catalysed by 2-dehydro-3-deoxygluconokinase: kdgK (SPO2420), SPOA0331.
(5) 2-Dehydro-3-deoxy-6-phospho-D-gluconate <=> Pyruvate + D-Glyceraldehyde 3-phosphate. Reaction R05605 (eda-1, eda-2), as in step 4 of reaction sequence 28.

[Reaction sequence 76 (genes listed for only part of it)]
(1) L-Valine <=> 3-Methyl-2-oxobutanoic acid. Reaction R01214 (ilvE, SPO0388, SPOA0291), as in step 5 of reaction sequence 5.
(2) 3-Methyl-2-oxobutanoic acid <=> 2-Dehydropantoate. 5,10-Methylenetetrahydrofolate + 3-Methyl-2-oxobutanoic acid + H2O <=> Tetrahydrofolate + 2-Dehydropantoate (R01226, EC 2.1.2.11). Catalysed by 3-methyl-2-oxobutanoate hydroxymethyltransferase: panB (SPO0102).
(3) 2-Dehydropantoate <=> (R)-Pantoate. (R)-Pantoate + NADP+ <=> 2-Dehydropantoate + NADPH + H+ (R02472, EC 1.1.1.169). Catalysed by 2-dehydropantoate 2-reductase: panE-1 (SPO0966), panE-2 (SPO1601).
(4) New starting compound: L-Aspartate <=> beta-Alanine. Reaction R00489. No gene is listed for this step.
(5) (R)-Pantoate + beta-Alanine <=> Pantothenate. ATP + (R)-Pantoate + beta-Alanine <=> AMP + Diphosphate + Pantothenate (R02473, EC 6.3.2.1). Catalysed by pantoate--beta-alanine ligase: panC (SPO0103).

[Reaction sequence 77 (genes listed for only part of it)]
(1) D-Galactonate <=> 2-Dehydro-3-deoxy-D-galactonate. D-Galactonate <=> 2-Dehydro-3-deoxy-D-galactonate + H2O (R03033, EC 4.2.1.6). Catalysed by galactonate dehydratase: SPOA0428.
(2) 2-Dehydro-3-deoxy-D-galactonate <=> 2-Dehydro-3-deoxy-6-phospho-D-galactonate. ATP + 2-Dehydro-3-deoxy-D-galactonate <=> ADP + 2-Dehydro-3-deoxy-6-phospho-D-galactonate (R03387, EC 2.7.1.58). Catalysed by 2-dehydro-3-deoxygalactonokinase: SPO0785.
(3) 2-Dehydro-3-deoxy-6-phospho-D-galactonate <=> D-Glyceraldehyde 3-phosphate. Reaction R01064. No gene is listed for this step.
(4) D-Glyceraldehyde 3-phosphate <=> 3-Phospho-D-glyceroyl phosphate. Reaction R01061 (gap-1, gap-2, gap-3), as in step 5 of reaction sequence 11.
(5) 3-Phospho-D-glyceroyl phosphate <=> 3-Phospho-D-glycerate. Reaction R01512 (pgk), as in step 4 of reaction sequence 11.

This pathway is Metabolic pathways - Ruegeria pomeroyi.
KEGG pathway sil01100
